143 (SBRG/bigg_models): genome-scale metabolic model of an organism or community that the file does not name
File 143.xml in the GitHub repository SBRG/bigg_models.

The model has 2741 reactions, 2335 metabolites and 1308 genes. Metabolites by compartment: cytosol 1090, extracellular 769, periplasm 476.

Subsystems (reactions, genes):
- Exchange and demand reactions: 343, 0
- Transport, Inner Membrane: 325, 230
- Transport, Outer Membrane Porin: 271, 6
- Glycerophospholipid Metabolism: 246, 24
- Cofactor and Prosthetic Group Biosynthesis: 228, 180
- Alternate Carbon Metabolism: 174, 151
- Nucleotide Salvage Pathway: 141, 77
- Cell Envelope Biosynthesis: 132, 49
- Inorganic Ion Transport and Metabolism: 120, 76
- Lipopolysaccharide Biosynthesis / Recycling: 56, 43
- Membrane Lipid Metabolism: 52, 15
- Oxidative Phosphorylation: 52, 92
- Exchange: 52, 3
- Transport, Outer Membrane: 46, 24
- Arginine and Proline Metabolism: 41, 39
- Murein Recycling: 37, 28
- Unassigned: 28, 33
- Reactions with no subsystem: 26, 27
- Purine and Pyrimidine Biosynthesis: 26, 22
- Tyrosine, Tryptophan, and Phenylalanine Metabolism: 23, 24
- tRNA Charging: 22, 23
- Glycolysis/Gluconeogenesis: 22, 32
- Transport: 22, 15
- Transport Outer Membrane Porin: 21, 6
- Threonine and Lysine Metabolism: 19, 19
- Valine, Leucine, and Isoleucine Metabolism: 16, 15
- Murein Biosynthesis: 15, 10
- Citric Acid Cycle: 14, 21
- Methionine Metabolism: 14, 13
- Glycine and Serine Metabolism: 14, 15
- Cysteine Metabolism: 13, 24
- Pentose Phosphate Pathway: 12, 13
- Pyruvate Metabolism: 11, 27
- Transport Inner Membrane: 11, 5
- Alanine and Aspartate Metabolism: 10, 13
- Histidine Metabolism: 10, 9
- Methylglyoxal Metabolism: 9, 8
- Nitrogen Metabolism: 9, 14
- Folate Metabolism: 9, 10
- Lipopolysaccharide Biosynthesis   Recycling: 9, 5
- Anaplerotic Reactions: 8, 10
- Inner Membrane: 7, 1
- Glutamate Metabolism: 6, 9
- Glyoxylate Metabolism: 4, 4
- Alternate Carbon source: 4, 6
- Lysine Metabolism: 3, 3
- iron metabolism: 2, 2
- penicillin breakdown: 2, 4
- Lipopolysaccharide Biosynthesis Recycling: 2, 6
- Histidine metabolism: 1, 0
- Transport Outer Membrane: 1, 5
- Translation: 1, 1
- Tranpsort, Inner Membrane: 1, 1
- Tryptophan metabolism: 1, 1
- Benzoate degradation: 1, 1
- siderophore biosynthesis: 1, 1
- purine metabolism: 1, 1
- Aromatic Acid Breakdown: 1, 4

Biomass reaction Ec_biomass_iJO1366_WT_53p95M: 0.209121 GTP [cytosol] + 0.00118 cardiolipin (tetraoctadec-11-enoyl, n-C18:1) [periplasm] + 0.000223 Menaquinol 8 [cytosol] + 0.000223 5,6,7,8-Tetrahydrofolate [cytosol] + 0.234232 L-Asparagine [cytosol] + 0.000248 [4Fe-4S] iron-sulfur cluster [cytosol] + 0.012366 phosphatidylethanolamine (dihexadecanoyl, n-C16:0) [cytosol] + 0.000673 three disacharide linked murein units (tetrapeptide crosslinked tetrapeptide (A2pm->D-ala) & tetrapeptide corsslinked tetrapeptide (A2pm->D-ala)) (middle of chain) [periplasm] + 0.000168 Coenzyme A [cytosol] + 0.004957 phosphatidylethanolamine (dioctadec-11-enoyl, n-C18:1) [cytosol] + 0.000223 Enterochelin [cytosol] + 0.000223 2-Demethylmenaquinol 8 [cytosol] + 0.012379 Ammonium [cytosol] + 0.000223 Adenosylcobalamin [cytosol] + 0.009618 phosphatidylethanolamine (dihexadec-9enoyl, n-C16:1) [cytosol] + 0.333448 L-Lysine [cytosol] + 0.005381 two linked disacharide tetrapeptide murein units (uncrosslinked, middle of chain) [periplasm] + 0.000279 Acetyl-CoA [cytosol] + 0.024805 dTTP [cytosol] + 0.000223 Heme O [cytosol] + 0.001787 Nicotinamide adenine dinucleotide [cytosol] + 0.012747 phosphatidylethanolamine (dioctadec-11-enoyl, n-C18:1) [periplasm] + 0.000223 Thiamine diphosphate [cytosol] + 0.149336 L-Methionine [cytosol] + 0.154187 Glycogen [cytosol] + 0.004952 Calcium [cytosol] + 0.140101 UTP [cytosol] + 9.8e-05 Succinyl-CoA [cytosol] + 0.004439 Phosphatidylglycerol (dihexadec-9-enoyl, n-C16:1) [cytosol] + 54.12 ATP [cytosol] + 0.000307 nickel [cytosol] + 0.000223 Riboflavin [cytosol] + 0.092056 L-Histidine [cytosol] + 0.282306 L-Isoleucine [cytosol] + 0.000674 Cu2+ [cytosol] + 2.4e-05 Co2+ [cytosol] + 0.004892 Phosphatidylglycerol (dihexadecanoyl, n-C16:0) [periplasm] + 0.000223 S-Adenosyl-L-methionine [cytosol] + 0.000324 Zinc [cytosol] + 0.000223 5-Methyltetrahydrofolate [cytosol] + 0.246506 L-Threonine [cytosol] + 0.025612 dGTP [cytosol] + 0.000658 Mn2+ [cytosol] + 0.024732 phosphatidylethanolamine (dihexadec-9enoyl, n-C16:1) [periplasm] + 0.002944 cardiolipin (tetrahexadecanoyl, n-C16:0) [periplasm] + 0.025612 dCTP [cytosol] + 0.000605 two disacharide linked murein units, tripeptide crosslinked tetrapeptide (A2pm->D-ala) (middle of chain) [periplasm] + 0.000223 Flavin adenine dinucleotide oxidized [cytosol] + 0.00229 cardiolipin (tetrahexadec-9-enoyl, n-C16:1) [periplasm] + 0.255712 L-Glutamine [cytosol] + 0.006744 Spermidine [cytosol] + 0.03327 Putrescine [cytosol] + 0.411184 L-Valine [cytosol] + 5.5e-05 Undecaprenyl diphosphate [cytosol] + 0.000223 5,10-Methylenetetrahydrofolate [cytosol] + 0.024805 dATP [cytosol] + 0.595297 Glycine [cytosol] + 0.000335 Nicotinamide adenine dinucleotide phosphate - reduced [cytosol] + 0.031798 phosphatidylethanolamine (dihexadecanoyl, n-C16:0) [periplasm] + 0.18569 potassium [cytosol] + 0.000223 10-Formyltetrahydrofolate [cytosol] + 3e-06 lipoate (protein bound) [cytosol] + 0.002288 Phosphatidylglycerol (dioctadec-11-enoyl, n-C18:1) [cytosol] + 0.234232 L-Aspartate [cytosol] + 2e-06 Biotin [cytosol] + 7e-06 Molybdate [cytosol] + 0.255712 L-Glutamate [cytosol] + 3.1e-05 Malonyl-CoA [cytosol] + 48.7529 H2O [cytosol] + 0.005707 Phosphatidylglycerol (dihexadecanoyl, n-C16:0) [cytosol] + 0.180021 L-Phenylalanine [cytosol] + 0.000223 Reduced glutathione [cytosol] + 0.000223 Protoheme [cytosol] + 0.008253 magnesium [cytosol] + 0.000223 chorismate [cytosol] + 0.000223 Siroheme [cytosol] + 7e-06 molybdopterin cytosine dinucleotide [cytosol] + 0.055234 L-Tryptophan [cytosol] + 0.003805 Phosphatidylglycerol (dihexadec-9-enoyl, n-C16:1) [periplasm] + 0.000112 Nicotinamide adenine dinucleotide phosphate [cytosol] + 0.28742 L-Arginine [cytosol] + 0.001345 two linked disacharide tripeptide murein units (uncrosslinked, middle of chain) [periplasm] + 0.133993 L-Tyrosine [cytosol] + 0.000116 bis-molybdopterin guanine dinucleotide [cytosol] + 0.007428 Fe3+ [cytosol] + 0.008151 core oligosaccharide lipid A [extracellular] + 0.209684 L-Serine [cytosol] + 4.5e-05 Nicotinamide adenine dinucleotide - reduced [cytosol] + 0.129799 CTP [cytosol] + 0.088988 L-Cysteine [cytosol] + 7e-06 molybdopterin guanine dinucleotide [cytosol] + 0.005448 two disacharide linked murein units, tetrapeptide corsslinked tetrapeptide (A2pm->D-ala) (middle of chain) [periplasm] + 0.000223 Pyridoxal 5'-phosphate [cytosol] + 0.214798 L-Proline [cytosol] + 0.004126 Sulfate [cytosol] + 0.000223 Ubiquinol-8 [cytosol] + 0.001961 Phosphatidylglycerol (dioctadec-11-enoyl, n-C18:1) [periplasm] + 0.006388 Fe2+ [cytosol] + 0.004952 Chloride [cytosol] + 2.5e-05 [2Fe-2S] iron-sulfur cluster [cytosol] + 0.437778 L-Leucine [cytosol] + 0.499149 L-Alanine [cytosol] => 53.95 H+ [cytosol] + 53.9459 Phosphate [cytosol] + 53.95 ADP [cytosol] + 0.749831 Diphosphate [cytosol]

Biomass reaction Ec_biomass_iJO1366_core_53p95M: 0.013894 two disacharide linked murein units, pentapeptide crosslinked tetrapeptide (A2pm->D-ala) (middle of chain) [periplasm] + 0.000223 2-Octaprenyl-6-hydroxyphenol [cytosol] + 0.000576 Coenzyme A [cytosol] + 0.013013 Ammonium [cytosol] + 0.026166 dTTP [cytosol] + 0.054154 phosphatidylethanolamine (dihexadec-9enoyl, n-C16:1) [cytosol] + 0.001831 Nicotinamide adenine dinucleotide [cytosol] + 0.005205 Calcium [cytosol] + 0.343161 L-Lysine [cytosol] + 0.144104 UTP [cytosol] + 0.019456 KDO(2)-lipid IV(A) [extracellular] + 0.094738 L-Histidine [cytosol] + 0.027017 dCTP [cytosol] + 54.1248 ATP [cytosol] + 2.5e-05 Co2+ [cytosol] + 0.00026 [4Fe-4S] iron-sulfur cluster [cytosol] + 0.000223 S-Adenosyl-L-methionine [cytosol] + 0.000223 5,6,7,8-Tetrahydrofolate [cytosol] + 0.000341 Zinc [cytosol] + 0.253687 L-Threonine [cytosol] + 0.027017 dGTP [cytosol] + 0.000691 Mn2+ [cytosol] + 0.02106 phosphatidylethanolamine (dihexadec-9enoyl, n-C16:1) [periplasm] + 0.290529 L-Isoleucine [cytosol] + 0.000323 nickel [cytosol] + 0.000223 Flavin adenine dinucleotide oxidized [cytosol] + 0.26316 L-Glutamine [cytosol] + 0.241055 L-Asparagine [cytosol] + 0.423162 L-Valine [cytosol] + 5.5e-05 Undecaprenyl diphosphate [cytosol] + 0.000223 5,10-Methylenetetrahydrofolate [cytosol] + 0.026166 dATP [cytosol] + 0.612638 Glycine [cytosol] + 0.215096 GTP [cytosol] + 0.045946 phosphatidylethanolamine (dihexadecanoyl, n-C16:0) [periplasm] + 0.000223 Riboflavin [cytosol] + 0.195193 potassium [cytosol] + 0.000223 10-Formyltetrahydrofolate [cytosol] + 0.017868 phosphatidylethanolamine (dihexadecanoyl, n-C16:0) [cytosol] + 0.241055 L-Aspartate [cytosol] + 7e-06 Molybdate [cytosol] + 0.26316 L-Glutamate [cytosol] + 48.6015 H2O [cytosol] + 0.185265 L-Phenylalanine [cytosol] + 0.000223 Protoheme [cytosol] + 0.008675 magnesium [cytosol] + 0.000223 Siroheme [cytosol] + 0.056843 L-Tryptophan [cytosol] + 0.000447 Nicotinamide adenine dinucleotide phosphate [cytosol] + 0.000223 Thiamine diphosphate [cytosol] + 0.295792 L-Arginine [cytosol] + 0.137896 L-Tyrosine [cytosol] + 0.000122 bis-molybdopterin guanine dinucleotide [cytosol] + 0.007808 Fe3+ [cytosol] + 0.215792 L-Serine [cytosol] + 0.133508 CTP [cytosol] + 0.09158 L-Cysteine [cytosol] + 0.450531 L-Leucine [cytosol] + 0.000223 Pyridoxal 5'-phosphate [cytosol] + 0.153686 L-Methionine [cytosol] + 0.221055 L-Proline [cytosol] + 0.004338 Sulfate [cytosol] + 2e-06 Biotin [cytosol] + 0.006715 Fe2+ [cytosol] + 0.000709 Cu2+ [cytosol] + 0.005205 Chloride [cytosol] + 2.6e-05 [2Fe-2S] iron-sulfur cluster [cytosol] + 0.513689 L-Alanine [cytosol] => 53.95 H+ [cytosol] + 53.95 ADP [cytosol] + 0.773903 Diphosphate [cytosol] + 53.9457 Phosphate [cytosol]